Glutamate metabolism in Escherichia coli P0304816 2
Subsystem of AGORA2 Escherichia coli P0304816 2, a genome-scale metabolic model of Escherichia coli P0304816 2, version 2.01. It holds 11 reactions and 19 genes.

1. glutamate racemase, EC 5.1.1.3
   D-Glutamate <=> L-glutamate  (cytosol)
   Genes: 1116178.3.4623.peg

2. 4-aminobutyrate transaminase, EC 2.6.1.19
   4-Aminobutanoate + 2-Oxoglutarate <=> L-glutamate + Succinic semialdehyde  (cytosol)
   Genes: ECP03048162_RS16805 or ECP03048162_RS09590

3. L-Alanine Transaminase, EC 2.6.1.2
   2-Oxoglutarate + L-alanine <=> L-glutamate + Pyruvate  (cytosol)
   Genes: 1116178.3.2826.peg

4. Glutamine Synthetase, EC 6.3.1.2
   ATP + L-glutamate + Ammonium => ADP + L-glutamine + H+ + phosphate  (cytosol)
   Genes: 1116178.3.4513_18.peg

5. glutaminase, EC 1.4.1.13, 1.4.7.1, 3.5.1.2, 3.5.1.38, 4.3.3.6, 6.3.4.2, 6.3.5.2, 6.3.5.4, 6.3.5.5
   L-glutamine + H2O => L-glutamate + Ammonium  (cytosol)
   Genes: 1116178.3.2008.peg or 1116178.3.959.peg

6. Glutamate Decarboxylase, EC 4.1.1.15
   L-glutamate + H+ => 4-Aminobutanoate + CO2  (cytosol)
   Genes: ECP03048162_RS10285 or ECP03048162_RS21320 or ECP03048162_RS21315

7. glutamate dehydrogenase (NADP), EC 1.4.1.4
   L-glutamate + H2O + NADP+ <=> 2-Oxoglutarate + H+ + NADPH + Ammonium  (cytosol)
   Genes: 1116178.3.2247_8.peg

8. L-Glutamate:NADP+ oxidoreductase (transaminating), EC 1.4.1.13
   2 L-glutamate + NADP+ <=> 2-Oxoglutarate + L-glutamine + H+ + NADPH  (cytosol)
   Genes: ECP03048162_RS20025 and (ECP03048162_RS20030 or ECP03048162_RS16155)

9. glutamate synthase (NADH2), EC 1.4.1.13
   2-Oxoglutarate + L-glutamine + H+ + NADH => 2 L-glutamate + NAD+  (cytosol)
   Genes: 1116178.3.2980_2.peg or 1116178.3.3545_2.peg or 1116178.3.3902_1.peg or 1116178.3.3903_2.peg

10. 1-pyrroline-5-carboxylate dehydrogenase, EC 1.5.1.12
   1-Pyrroline-5-carboxylate + 2 H2O + NAD+ => L-glutamate + H+ + NADH  (cytosol)
   Genes: ECP03048162_RS08000

11. 1-pyrroline-5-carboxylate dehydrogenase, EC 1.5.1.12
   L-Glutamate 5-semialdehyde + H2O + NAD+ => L-glutamate + 2 H+ + NADH  (cytosol)
   Genes: ECP03048162_RS08000

Genes: ECP03048162_RS16805, ECP03048162_RS09590, 1116178.3.2826.peg, 1116178.3.4513_18.peg, ECP03048162_RS10285, ECP03048162_RS21320, ECP03048162_RS21315, 1116178.3.2247_8.peg, 1116178.3.2008.peg, 1116178.3.959.peg, ECP03048162_RS20025, ECP03048162_RS20030, ECP03048162_RS16155, 1116178.3.4623.peg, 1116178.3.2980_2.peg, 1116178.3.3545_2.peg, 1116178.3.3902_1.peg, 1116178.3.3903_2.peg, ECP03048162_RS08000